Bacillus_anthracis_str._Ames_SEED_model (yw595/SEED): Branched-Chain Amino Acid Biosynthesis
Organism: Bacillus anthracis str. Ames
14 reactions and 12 genes.

- H2O + NAD + L-Isoleucine <-> NADH + NH3 + H+ + 3MOP in the cytosol. L-Isoleucine:NAD+ oxidoreductase(deaminating) (EC 1.4.1.9), encoded by peg.4045.
- L-Threonine -> NH3 + 2-Oxobutyrate in the cytosol. L-threonine ammonia-lyase (EC 4.3.1.19), encoded by (peg.1699) or (peg.2273).
- 2-Oxobutyrate + 2-Hydroxyethyl-ThPP <-> TPP + 2-Aceto-2-hydroxybutanoate in the cytosol. (S)-2-Aceto-2-hydroxybutanoate pyruvate-lyase (carboxylating) (EC 2.2.1.6), encoded by peg.1696 and peg.5454.
- 2-Aceto-2-hydroxybutanoate <-> (R)-3-Hydroxy-3-methyl-2-oxopentanoate in the cytosol. (S)-2-Aceto-2-hydroxybutanoate:NADP+ oxidoreductase (isomerizing) (EC 1.1.1.86), encoded by (peg.1304) or (peg.1697).
- NADP + 2,3-Dihydroxy-3-methylvalerate <-> NADPH + H+ + (R)-3-Hydroxy-3-methyl-2-oxopentanoate in the cytosol. (R)-2,3-Dihydroxy-3-methylpentanoate:NADP+ oxidoreductase (EC 1.1.1.86), encoded by (peg.1304) or (peg.1697).
- NADP + 2,3-Dihydroxy-isovalerate <-> NADPH + H+ + 2-Oxo-3-hydroxyisovalerate in the cytosol. (R)-2,3-Dihydroxy-3-methylbutanoate:NADP+ oxidoreductase (EC 1.1.1.86), encoded by (peg.1304) or (peg.1697).
- ALCTT <-> 2-Oxo-3-hydroxyisovalerate in the cytosol. 2-Acetolactate methylmutase (EC 5.4.99.3), encoded by (peg.1304) or (peg.1697).
- 2,3-Dihydroxy-isovalerate -> H2O + 3-Methyl-2-oxobutanoate in the cytosol. 2,3-Dihydroxy-3-methylbutanoate hydro-lyase (EC 4.2.1.9), encoded by peg.1698.
- H2O + Acetyl-CoA + 3-Methyl-2-oxobutanoate -> CoA + H+ + 2-Isopropylmalate in the cytosol. 3-Carboxy-3-hydroxy-4-methylpentanoate 3-methyl-2-oxobutanoate-lyase (EC 4.1.3.12), encoded by peg.1305.
- 2-Isopropylmalate <-> H2O + 2-Isopropylmaleate in the cytosol. 2-Isopropylmalate hydro-lyase (EC 4.2.1.33), encoded by peg.1307 and peg.1308.
- 3-Isopropylmalate <-> H2O + 2-Isopropylmaleate in the cytosol. 3-Isopropylmalate hydro-lyase (EC 4.2.1.33), encoded by peg.1307 and peg.1308.
- H2O + NAD + L-Valine <-> NADH + NH3 + H+ + 3-Methyl-2-oxobutanoate in the cytosol. L-Valine:NAD+ oxidoreductase(deaminating) (EC 1.4.1.9), encoded by peg.4045.
- 2,3-Dihydroxy-3-methylvalerate -> H2O + 3MOP in the cytosol. (R)-2,3-Dihydroxy-3-methylpentanoate hydro-lyase (EC 4.2.1.9), encoded by peg.1698.
- NAD + 3-Isopropylmalate <-> NADH + H+ + 2-isopropyl-3-oxosuccinate in the cytosol. 3-Isopropylmalate:NAD+ oxidoreductase (EC 1.1.1.85), encoded by peg.1306.